One subsystem of Gut microbiome atlas model msp_0633, a genome-scale metabolic model of Klebsiella michiganensis 1 (metagenomic species pangenome msp_0633): 5 reactions.
The model file names no subsystems; reactions are grouped by the subsystem or pathway that their identifiers have in BiGG, VMH, KEGG or MetaCyc, so a group may be only a fragment of its pathway.

1. Chloroacetaldehyde:NAD+ oxidoreductase, EC 1.2.1.3
   H2O + NAD + 2-Chloroethanal => NADH + 2 H+ + Chloroacetic acid  (cytosol)

2. trans-3-Chloro-2-propene-1-ol:NAD+ oxidoreductase, EC 1.1.1.1
   NAD + trans-3-Chloro-2-propene-1-ol <=> NADH + H+ + 3-Chloroallyl aldehyde  (cytosol)

3. rxn03552, EC 1.2.1.3
   H2O + 3-Chloroallyl aldehyde => 3 H+ + trans-3-Chloroacrylic acid  (cytosol)

4. cis-3-Chloro-2-propene-1-ol:NAD+ oxidoreductase, EC 1.1.1.1
   NAD + cis-3-Chloro-2-propene-1-ol <=> NADH + H+ + cis-3-Chloroallyl aldehyde  (cytosol)

5. rxn06890, EC 1.2.1.3
   H2O + cis-3-Chloroallyl aldehyde => 3 H+ + cis-3-Chloroacrylic acid  (cytosol)

Subsystem: Chloroalkane and chloroalkene degradation